Metabolic pathways - Zymomonas mobilis subsp. mobilis CP4 = NRRL B-14023 (part 5 of 5)
KEGG pathway zmi01100
Organism: Zymomonas mobilis subsp. mobilis CP4 = NRRL B-14023 (Prokaryotes > Bacteria > Alphaproteobacteria > Zymomonas)
Genes are placed on KEGG's reference pathway by orthology. The organism may not use every step.

Further reactions:
* 2-Polyprenyl-6-methoxy-1,4-benzoquinone <=> 2-Polyprenyl-3-methyl-6-methoxy-1,4-benzoquinone. 2-Polyprenyl-6-methoxy-1,4-benzoquinone + S-Adenosyl-L-methionine <=> 2-Polyprenyl-3-methyl-6-methoxy-1,4-benzoquinone + S-Adenosyl-L-homocysteine (R08774). Catalysed by demethylmenaquinone methyltransferase / 2-methoxy-6-polyprenyl-1,4-benzoquinol methylase: ZCP4_0145.
* 2-Polyprenyl-3-methyl-6-methoxy-1,4-benzoquinone <=> 2-Polyprenyl-3-methyl-5-hydroxy-6-methoxy-1,4-benzoquinone. 2-Polyprenyl-3-methyl-6-methoxy-1,4-benzoquinone + Reduced acceptor + Oxygen <=> 2-Polyprenyl-3-methyl-5-hydroxy-6-methoxy-1,4-benzoquinone + Acceptor + H2O (R08775, EC 1.14.13.-). Catalysed by 3-demethoxyubiquinol 3-hydroxylase: ZCP4_1492.
* Links Ubiquinol and Ubiquinone. 2 Ubiquinol + Oxygen + 4 H+ <=> 2 Ubiquinone + 2 H2O + 4 H+ (R11325, EC 7.1.1.7). Catalysed by cytochrome bd ubiquinol oxidase subunit I: ZCP4_1589; cytochrome bd ubiquinol oxidase subunit II: ZCP4_1588.
* meso-2,6-Diaminoheptanedioate <=> UDP-N-acetylmuramoyl-L-alanyl-gamma-D-glutamyl-meso-2,6-diaminopimelate. ATP + UDP-N-acetylmuramoyl-L-alanyl-D-glutamate + meso-2,6-Diaminoheptanedioate <=> ADP + Orthophosphate + UDP-N-acetylmuramoyl-L-alanyl-gamma-D-glutamyl-meso-2,6-diaminopimelate (R02788, EC 6.3.2.13). Catalysed by UDP-N-acetylmuramoyl-L-alanyl-D-glutamate--2,6-diaminopimelate ligase: ZCP4_0482.
* UDP-N-acetylmuramoyl-L-alanyl-gamma-D-glutamyl-meso-2,6-diaminopimelate <=> UDP-N-acetylmuramoyl-L-alanyl-D-glutamyl-6-carboxy-L-lysyl-D-alanyl-D-alanine. ATP + UDP-N-acetylmuramoyl-L-alanyl-gamma-D-glutamyl-meso-2,6-diaminopimelate + D-Alanyl-D-alanine <=> ADP + Orthophosphate + UDP-N-acetylmuramoyl-L-alanyl-D-glutamyl-6-carboxy-L-lysyl-D-alanyl-D-alanine (R04617, EC 6.3.2.10). Catalysed by UDP-N-acetylmuramoyl-tripeptide--D-alanyl-D-alanine ligase: ZCP4_0481.
* UDP-N-acetylmuramoyl-L-alanyl-D-glutamyl-6-carboxy-L-lysyl-D-alanyl-D-alanine <=> Undecaprenyl-diphospho-N-acetylmuramoyl-L-alanyl-D-glutamyl-meso-2,6-diaminopimeloyl-D-alanyl-D-alanine. UDP-N-acetylmuramoyl-L-alanyl-D-glutamyl-6-carboxy-L-lysyl-D-alanyl-D-alanine + di-trans,poly-cis-Undecaprenyl phosphate <=> UMP + Undecaprenyl-diphospho-N-acetylmuramoyl-L-alanyl-D-glutamyl-meso-2,6-diaminopimeloyl-D-alanyl-D-alanine (R05630, EC 2.7.8.13). Catalysed by phospho-N-acetylmuramoyl-pentapeptide-transferase: ZCP4_0480.
* Undecaprenyl-diphospho-N-acetylmuramoyl-L-alanyl-D-glutamyl-meso-2,6-diaminopimeloyl-D-alanyl-D-alanine <=> Undecaprenyl-diphospho-N-acetylmuramoyl-(N-acetylglucosamine)-L-alanyl-D-glutamyl-meso-2,6-diaminopimeloyl-D-alanyl-D-alanine. Undecaprenyl-diphospho-N-acetylmuramoyl-L-alanyl-D-glutamyl-meso-2,6-diaminopimeloyl-D-alanyl-D-alanine + UDP-N-acetyl-alpha-D-glucosamine <=> Undecaprenyl-diphospho-N-acetylmuramoyl-(N-acetylglucosamine)-L-alanyl-D-glutamyl-meso-2,6-diaminopimeloyl-D-alanyl-D-alanine + UDP (R05032, EC 2.4.1.227). Catalysed by UDP-N-acetylglucosamine--N-acetylmuramyl-(pentapeptide) pyrophosphoryl-undecaprenol N-acetylglucosamine transferase: ZCP4_0477.
* UDP-glucose <=> D-Glucose 1-phosphate. UDP-glucose + H2O <=> UMP + D-Glucose 1-phosphate (R00287, EC 3.6.1.9). Catalysed by nucleoside triphosphate diphosphatase: ZCP4_0231.
* Sucrose <=> D-Glucose + D-Fructose. Sucrose + H2O <=> D-Fructose + D-Glucose (R00801, EC 3.2.1.26). Catalysed by beta-fructofuranosidase: ZCP4_0372.
* D-Glucose <=> Sucrose. D-Glucose + Levan <=> Sucrose + Levan (R05140, EC 2.4.1.10). Catalysed by levansucrase: ZCP4_0897, ZCP4_0898.
* UDP-glucose <=> Cellulose. UDP-glucose + Cellulose <=> UDP + Cellulose (R02889, EC 2.4.1.12). Catalysed by cellulose synthase (UDP-forming): ZCP4_0243.
* O-Succinyl-L-homoserine <=> L-Homocysteine. O-Succinyl-L-homoserine + Hydrogen sulfide <=> L-Homocysteine + Succinate (R01288, EC 2.5.1.-). Catalysed by O-succinylhomoserine sulfhydrylase: ZCP4_0616.
* 3-Indoleacetonitrile <=> Indole-3-acetate. 3-Indoleacetonitrile + 2 H2O <=> Indole-3-acetate + Ammonia (R03093, EC 3.5.5.1). Catalysed by nitrilase: ZCP4_0127.
* 3-Hydroxyanthranilate <=> Cinnavalininate. 2 3-Hydroxyanthranilate + 4 Oxygen <=> Cinnavalininate + 2 Superoxide + 2 Hydrogen peroxide + 2 H+ (R02670, EC 1.11.1.6). Catalysed by catalase: ZCP4_0396.
* Nicotinate D-ribonucleotide <=> Deamino-NAD+. Deamino-NAD+ + H2O <=> AMP + Nicotinate D-ribonucleotide (R03004, EC 3.6.1.9). Catalysed by nucleoside triphosphate diphosphatase: ZCP4_0231.
* Nicotinate D-ribonucleotide <=> Nicotinate D-ribonucleoside. Nicotinate D-ribonucleotide + H2O <=> Nicotinate D-ribonucleoside + Orthophosphate (R03346, EC 3.1.3.5). Catalysed by 5'/3'-nucleotidase: ZCP4_0331.
* NAD+ <=> NADP+. ATP + NAD+ <=> ADP + NADP+ (R00104, EC 2.7.1.23). Catalysed by NAD+ kinase: ZCP4_0022.
* dGDP <=> dGTP. dGTP + Pyruvate <=> dGDP + Phosphoenolpyruvate (R01858, EC 2.7.1.40). Catalysed by pyruvate kinase: ZCP4_1090.
* dGDP <=> dGMP. ATP + dGMP <=> ADP + dGDP (R02090, EC 2.7.4.8). Catalysed by guanylate kinase: ZCP4_0843.
* dCDP <=> dCMP. ATP + dCMP <=> ADP + dCDP (R01665, EC 2.7.4.25). Catalysed by CMP/dCMP kinase: ZCP4_1378.
* L-Alanine <=> L-Aspartate. L-Aspartate <=> L-Alanine + CO2 (R00397, EC 4.1.1.12). Catalysed by aspartate 4-decarboxylase: ZCP4_1480.
* L-Alanine <=> D-Alanine (R00401, EC 5.1.1.1). Catalysed by alanine racemase: ZCP4_1563.
* Indole <=> L-Tryptophan. L-Serine + Indole <=> L-Tryptophan + H2O (R00674, EC 4.2.1.20). Catalysed by tryptophan synthase alpha chain: ZCP4_0698; tryptophan synthase beta chain: ZCP4_0697.
* Pyridoxal phosphate <=> Pyridoxamine phosphate. Pyridoxamine phosphate + H2O + Oxygen <=> Pyridoxal phosphate + Ammonia + Hydrogen peroxide (R00277, EC 1.4.3.5). Catalysed by pyridoxamine 5'-phosphate oxidase: ZCP4_0460.
* D-Gluconic acid <=> D-Glucono-1,5-lactone. D-Glucono-1,5-lactone + H2O <=> D-Gluconic acid (R01519, EC 3.1.1.17). Catalysed by gluconolactonase: ZCP4_1511.
* D-Glucono-1,5-lactone <=> D-Glucose. D-Glucose + Quinone <=> D-Glucono-1,5-lactone + Hydroquinone (R00305, EC 1.1.5.9). Catalysed by glucose dehydrogenase: ZCP4_0517.
* D-Gluconic acid <=> 6-Phospho-D-gluconate. ATP + D-Gluconic acid <=> ADP + 6-Phospho-D-gluconate (R01737, EC 2.7.1.12). Catalysed by gluconokinase: ZCP4_1411.
* O-Phospho-L-serine <=> L-Cysteine. O-Phospho-L-serine + Hydrogen sulfide <=> L-Cysteine + Orthophosphate (R07274, EC 2.5.1.47). Catalysed by cysteine synthase: ZCP4_0487, ZCP4_0551.
* Thymidine <=> dTMP. ATP + Thymidine <=> ADP + dTMP (R01567, EC 2.7.1.21). Catalysed by thymidine kinase: ZCP4_0726.
* dTTP <=> dTMP. dTTP + H2O <=> dTMP + Diphosphate (R11323, EC 3.6.1.9, 3.6.1.-). Catalysed by nucleoside triphosphate diphosphatase: ZCP4_0231; nucleoside triphosphate pyrophosphatase: ZCP4_0305, ZCP4_1178.
* Thymidine <=> dTMP. dTMP + H2O <=> Thymidine + Orthophosphate (R01569, EC 3.1.3.5). Catalysed by 5'/3'-nucleotidase: ZCP4_0331.
* 7,8-Diaminononanoate <=> 8-Amino-7-(carboxyamino)nonanoate. 7,8-Diaminononanoate + CO2 <=> 8-Amino-7-(carboxyamino)nonanoate (R12933, EC 6.3.3.3). Catalysed by dethiobiotin synthetase: ZCP4_1266.
* Biotin <=> Biotinyl-5'-AMP. ATP + Biotin <=> Diphosphate + Biotinyl-5'-AMP (R01074, EC 6.3.4.15). Catalysed by BirA family transcriptional regulator, biotin operon repressor / biotin---[acetyl-CoA-carboxylase] ligase: ZCP4_1314.
* Biotinyl-5'-AMP <=> Holo-[carboxylase]. Biotinyl-5'-AMP + Apo-[carboxylase] <=> AMP + Holo-[carboxylase] (R05145, EC 6.3.4.15). Catalysed by BirA family transcriptional regulator, biotin operon repressor / biotin---[acetyl-CoA-carboxylase] ligase: ZCP4_1314.
* HCO3- <=> CO2. HCO3- + H+ <=> CO2 + H2O (R10092, EC 4.2.1.1). Catalysed by carbonic anhydrase: ZCP4_0198.
* Tetrahydrobiopterin <=> 7,8-Dihydrobiopterin. Tetrahydrobiopterin + NADP+ <=> 7,8-Dihydrobiopterin + NADPH + H+ (R11765, EC 1.5.1.3). Catalysed by dihydrofolate reductase: ZCP4_0943.
* 3-Dehydrosphinganine <=> Oxidized ceramide. 3-Dehydrosphinganine + Acyl-CoA <=> Oxidized ceramide + CoA (R13552, EC 2.3.1.-). Catalysed by bacterial ceramide synthase: ZCP4_1731.
* S-(Hydroxymethyl)glutathione <=> S-Formylglutathione. S-(Hydroxymethyl)glutathione + NAD+ <=> S-Formylglutathione + NADH + H+ (R06983, EC 1.1.1.284). Catalysed by S-(hydroxymethyl)glutathione dehydrogenase / alcohol dehydrogenase: ZCP4_1441.
* myo-Inositol 4-phosphate <=> myo-Inositol. myo-Inositol 4-phosphate + H2O <=> myo-Inositol + Orthophosphate (R01186, EC 3.1.3.25). Catalysed by myo-inositol-1(or 4)-monophosphatase: ZCP4_0935.
* Agmatine <=> N-Carbamoylputrescine. Agmatine + H2O <=> N-Carbamoylputrescine + Ammonia (R01416, EC 3.5.3.12). Catalysed by agmatine deiminase: ZCP4_1758.
* N-Carbamoylputrescine <=> Putrescine. N-Carbamoylputrescine + H2O <=> Putrescine + CO2 + Ammonia (R01152, EC 3.5.1.53). Catalysed by N-carbamoylputrescine amidase: ZCP4_1757.
* 3,4-Dihydroxymandelaldehyde <=> 3,4-Dihydroxyphenylethyleneglycol. 3,4-Dihydroxyphenylethyleneglycol + NAD+ <=> 3,4-Dihydroxymandelaldehyde + NADH + H+ (R04880, EC 1.1.1.1). Catalysed by S-(hydroxymethyl)glutathione dehydrogenase / alcohol dehydrogenase: ZCP4_1441; alcohol dehydrogenase, propanol-preferring: ZCP4_0094; alcohol dehydrogenase: ZCP4_1561.
* 3'-Phosphoadenylyl sulfate <=> Adenylyl sulfate. 3'-Phosphoadenylyl sulfate + H2O <=> Adenylyl sulfate + Orthophosphate (R00508, EC 3.1.3.7). Catalysed by 3'(2'), 5'-bisphosphate nucleotidase: ZCP4_0564.
* Raffinose <=> Melibiose. Raffinose + H2O <=> Melibiose + D-Fructose (R02410, EC 3.2.1.26). Catalysed by beta-fructofuranosidase: ZCP4_0372.
* Stachyose <=> D-Gal alpha 1->6D-Gal alpha 1->6D-Glucose. Stachyose + H2O <=> D-Gal alpha 1->6D-Gal alpha 1->6D-Glucose + D-Fructose (R03635, EC 3.2.1.26). Catalysed by beta-fructofuranosidase: ZCP4_0372.
* sn-Glycerol 3-phosphate <=> Glycerone phosphate. sn-Glycerol 3-phosphate + NAD+ <=> Glycerone phosphate + NADH + H+ (R00842, EC 1.1.1.94). Catalysed by glycerol-3-phosphate dehydrogenase (NAD(P)+): ZCP4_1277.
* sn-Glycerol 3-phosphate <=> Glycerone phosphate. sn-Glycerol 3-phosphate + NADP+ <=> Glycerone phosphate + NADPH + H+ (R00844, EC 1.1.1.94). Catalysed by glycerol-3-phosphate dehydrogenase (NAD(P)+): ZCP4_1277.
* sn-Glycerol 3-phosphate <=> 1-Acyl-sn-glycerol 3-phosphate. Acyl phosphate + sn-Glycerol 3-phosphate <=> 1-Acyl-sn-glycerol 3-phosphate + Orthophosphate (R12241, EC 2.3.1.275). Catalysed by acyl phosphate:glycerol-3-phosphate acyltransferase: ZCP4_0138.
* N-Acetyl-D-glucosamine 6-phosphate <=> D-Glucosamine 6-phosphate. N-Acetyl-D-glucosamine 6-phosphate + H2O <=> D-Glucosamine 6-phosphate + Acetate (R02059, EC 3.5.1.25). Catalysed by N-acetylglucosamine-6-phosphate deacetylase: ZCP4_0354.
* N-Acetyl-D-glucosamine 6-phosphate <=> N-Acetylmuramic acid 6-phosphate. (R)-Lactate + N-Acetyl-D-glucosamine 6-phosphate <=> N-Acetylmuramic acid 6-phosphate + H2O (R08555, EC 4.2.1.126). Catalysed by N-acetylmuramic acid 6-phosphate etherase: ZCP4_0052.
* Phytic acid <=> Inositol 1,2,3,5,6-pentakisphosphate. Phytic acid + H2O <=> Inositol 1,2,3,5,6-pentakisphosphate + Orthophosphate (R03372, EC 3.1.3.26). Catalysed by 4-phytase / acid phosphatase: ZCP4_1165.
* CDP-diacylglycerol <=> Phosphatidylglycerophosphate. CDP-diacylglycerol + sn-Glycerol 3-phosphate <=> CMP + Phosphatidylglycerophosphate (R01801, EC 2.7.8.5). Catalysed by CDP-diacylglycerol---glycerol-3-phosphate 3-phosphatidyltransferase: ZCP4_1139.
* Cardiolipin <=> Phosphatidylglycerol. 2 Phosphatidylglycerol <=> Cardiolipin + Glycerol (R07390, EC 2.7.8.-). Catalysed by cardiolipin synthase A/B: ZCP4_0948.
* D-Glucose 6-phosphate <=> D-Glucose. ATP + D-Glucose <=> ADP + D-Glucose 6-phosphate (R00299, EC 2.7.1.2). Catalysed by glucokinase: ZCP4_0903.
* D-Glucose 6-phosphate <=> D-Fructose 6-phosphate (R00771, EC 5.3.1.9). Catalysed by glucose-6-phosphate isomerase: ZCP4_0122.
* Glutathione <=> Cys-Gly. Glutathione + H2O <=> Cys-Gly + L-Glutamate (R00494, EC 3.4.19.13). Catalysed by gamma-glutamyltranspeptidase / glutathione hydrolase: ZCP4_1742.
* Cys-Gly <=> Glycine + L-Cysteine. Cys-Gly + H2O <=> L-Cysteine + Glycine (R00899, EC 3.4.11.1, 3.4.11.2). Catalysed by leucyl aminopeptidase: ZCP4_0041, ZCP4_0499; aminopeptidase N: ZCP4_0011.
* Glutathione <=> (5-L-Glutamyl)-L-amino acid. Glutathione + L-Amino acid <=> Cys-Gly + (5-L-Glutamyl)-L-amino acid (R01262, EC 2.3.2.2). Catalysed by gamma-glutamyltranspeptidase / glutathione hydrolase: ZCP4_1742.
* Glutathione <=> R-S-Glutathione. RX + Glutathione <=> Halide + R-S-Glutathione (R03522, EC 2.5.1.18). Catalysed by glutathione S-transferase: ZCP4_0211, ZCP4_1846.
* R-S-Glutathione <=> R-S-Cysteinylglycine. R-S-Glutathione + H2O <=> R-S-Cysteinylglycine + L-Glutamate (R03916, EC 2.3.2.2). Catalysed by gamma-glutamyltranspeptidase / glutathione hydrolase: ZCP4_1742.
* R-S-Cysteinylglycine <=> S-Substituted L-cysteine. R-S-Cysteinylglycine + H2O <=> S-Substituted L-cysteine + Glycine (R04951, EC 3.4.11.1, 3.4.11.2). Catalysed by leucyl aminopeptidase: ZCP4_0041, ZCP4_0499; aminopeptidase N: ZCP4_0011.
* Glutathione disulfide <=> Glutathione. 2 Glutathione + NADP+ <=> Glutathione disulfide + NADPH + H+ (R00115, EC 1.8.1.7). Catalysed by glutathione reductase (NADPH): ZCP4_0123.
* 4-Hydroxy-2-oxoglutarate <=> Glyoxylate. 4-Hydroxy-2-oxoglutarate <=> Pyruvate + Glyoxylate (R00470, EC 4.1.3.42). Catalysed by 2-dehydro-3-deoxyphosphogluconate aldolase / (4S)-4-hydroxy-2-oxoglutarate aldolase: ZCP4_0322.
* L-Asparagine <=> L-Aspartate. L-Asparagine + H2O <=> L-Aspartate + Ammonia (R00485, EC 3.5.1.1). Catalysed by L-asparaginase: ZCP4_1479.
* Nitrile <=> Ammonia. Nitrile + 2 H2O <=> Carboxylate + Ammonia (R00540, EC 3.5.5.1). Catalysed by nitrilase: ZCP4_0127.
* ITP <=> IMP. ITP + H2O <=> IMP + Diphosphate (R00720, EC 3.6.1.66). Catalysed by XTP/dITP diphosphohydrolase: ZCP4_1204; nucleoside triphosphate diphosphatase: ZCP4_0231.
* Ethanol <=> Acetaldehyde. Ethanol + NAD+ <=> Acetaldehyde + NADH + H+ (R00754, EC 1.1.1.1). Catalysed by S-(hydroxymethyl)glutathione dehydrogenase / alcohol dehydrogenase: ZCP4_1441; alcohol dehydrogenase, propanol-preferring: ZCP4_0094; alcohol dehydrogenase: ZCP4_1561.
* 2-(alpha-Hydroxyethyl)thiamine diphosphate <=> Acetaldehyde. Acetaldehyde + Thiamin diphosphate <=> 2-(alpha-Hydroxyethyl)thiamine diphosphate (R00755, EC 4.1.1.1). Catalysed by pyruvate decarboxylase: ZCP4_1765.
* Mannitol <=> D-Fructose. Mannitol + NAD+ <=> D-Fructose + NADH + H+ (R00868, EC 1.1.1.67). Catalysed by mannitol 2-dehydrogenase: ZCP4_1683.
* Dolichyl phosphate D-mannose <=> GDP-mannose + Dolichyl phosphate. GDP-mannose + Dolichyl phosphate <=> GDP + Dolichyl phosphate D-mannose (R01009, EC 2.4.1.83). Catalysed by dolichol-phosphate mannosyltransferase: ZCP4_0779.
* ADP-ribose <=> D-Ribose 5-phosphate. ADP-ribose + H2O <=> AMP + D-Ribose 5-phosphate (R01054, EC 3.6.1.13, 3.6.1.-). Catalysed by ADP-ribose diphosphatase: ZCP4_0281.
* Acyl-[acyl-carrier protein] <=> trans-2,3-Dehydroacyl-[acyl-carrier protein]. Acyl-[acyl-carrier protein] + NADP+ <=> trans-2,3-Dehydroacyl-[acyl-carrier protein] + NADPH + H+ (R01404, EC 1.3.1.10). Catalysed by enoyl-[acyl-carrier protein] reductase I: ZCP4_1470.
* Cob(I)alamin <=> Cobamide coenzyme. ATP + Cob(I)alamin <=> Triphosphate + Cobamide coenzyme (R01492, EC 2.5.1.17). Catalysed by cob(I)alamin adenosyltransferase: ZCP4_1652.
* Deoxycytidine <=> dCMP. dCMP + H2O <=> Deoxycytidine + Orthophosphate (R01664, EC 3.1.3.5). Catalysed by 5'/3'-nucleotidase: ZCP4_0331.
* Pyridoxal <=> Pyridoxamine. Pyridoxamine + H2O + Oxygen <=> Pyridoxal + Ammonia + Hydrogen peroxide (R01710, EC 1.4.3.5). Catalysed by pyridoxamine 5'-phosphate oxidase: ZCP4_0460.
* Pyridoxal <=> Pyridoxine. Pyridoxine + Oxygen <=> Pyridoxal + Hydrogen peroxide (R01711, EC 1.4.3.5). Catalysed by pyridoxamine 5'-phosphate oxidase: ZCP4_0460.
* (R)-S-Lactoylglutathione <=> (R)-Lactate. (R)-S-Lactoylglutathione + H2O <=> Glutathione + (R)-Lactate (R01736, EC 3.1.2.6). Catalysed by hydroxyacylglutathione hydrolase: ZCP4_0527, ZCP4_0541.
* O-Acetyl-L-homoserine <=> L-Homoserine. Acetyl-CoA + L-Homoserine <=> CoA + O-Acetyl-L-homoserine (R01776, EC 2.3.1.31). Catalysed by homoserine O-acetyltransferase/O-succinyltransferase: ZCP4_1023.
* D-Glucosamine <=> D-Glucosamine 6-phosphate. ATP + D-Glucosamine <=> ADP + D-Glucosamine 6-phosphate (R01961, EC 2.7.1.8). Catalysed by glucosamine kinase: ZCP4_0164.
* Nicotinamide-beta-riboside <=> Nicotinamide D-ribonucleotide. Nicotinamide D-ribonucleotide + H2O <=> Nicotinamide-beta-riboside + Orthophosphate (R02323, EC 3.1.3.5). Catalysed by 5'/3'-nucleotidase: ZCP4_0331.
* Nicotinamide D-ribonucleotide <=> NAD+. NAD+ + H2O <=> AMP + Nicotinamide D-ribonucleotide (R00103, EC 3.6.1.9). Catalysed by nucleoside triphosphate diphosphatase: ZCP4_0231.
* Nicotinamide D-ribonucleotide <=> NAD+. ATP + Nicotinamide D-ribonucleotide <=> Diphosphate + NAD+ (R00137, EC 2.7.7.18). Catalysed by nicotinate-nucleotide adenylyltransferase: ZCP4_1498.
* Nicotinamide D-ribonucleotide <=> Nicotinate D-ribonucleotide. Nicotinamide D-ribonucleotide + H2O <=> Nicotinate D-ribonucleotide + Ammonia (R02322, EC 3.5.1.42). Catalysed by nicotinamide-nucleotide amidase: ZCP4_0201.
* Deoxycytidine <=> Deoxyuridine. Deoxycytidine + H2O <=> Deoxyuridine + Ammonia (R02485, EC 3.5.4.5). Catalysed by cytidine deaminase: ZCP4_0447.
* Deoxyuridine <=> dUMP. ATP + Deoxyuridine <=> ADP + dUMP (R02099, EC 2.7.1.21). Catalysed by thymidine kinase: ZCP4_0726.
* Deoxyuridine <=> dUMP. dUMP + H2O <=> Deoxyuridine + Orthophosphate (R02102, EC 3.1.3.5). Catalysed by 5'/3'-nucleotidase: ZCP4_0331.
* (R)-Lactaldehyde <=> Methylglyoxal. (R)-Lactaldehyde + NAD+ <=> Methylglyoxal + NADH + H+ (R02527, EC 1.1.1.79). Catalysed by glyoxylate/hydroxypyruvate reductase: ZCP4_1299.
* (R)-S-Lactoylglutathione <=> Methylglyoxal. (R)-S-Lactoylglutathione <=> Glutathione + Methylglyoxal (R02530, EC 4.4.1.5). Catalysed by lactoylglutathione lyase: ZCP4_0540.
* beta-D-Fructose 6-phosphate <=> alpha-D-Glucose 6-phosphate. alpha-D-Glucose 6-phosphate <=> beta-D-Fructose 6-phosphate (R02740, EC 5.3.1.9). Catalysed by glucose-6-phosphate isomerase: ZCP4_0122.
* 3-Oxoacyl-[acyl-carrier protein] <=> (3R)-3-Hydroxyacyl-[acyl-carrier protein]. (3R)-3-Hydroxyacyl-[acyl-carrier protein] + NADP+ <=> 3-Oxoacyl-[acyl-carrier protein] + NADPH + H+ (R02767, EC 1.1.1.100). Catalysed by 3-oxoacyl-[acyl-carrier protein] reductase: ZCP4_0112, ZCP4_1857.
* (3R)-3-Hydroxyacyl-[acyl-carrier protein] <=> trans-2,3-Dehydroacyl-[acyl-carrier protein]. (3R)-3-Hydroxyacyl-[acyl-carrier protein] <=> trans-2,3-Dehydroacyl-[acyl-carrier protein] + H2O (R10208, EC 4.2.1.59). Catalysed by 3-hydroxyacyl-[acyl-carrier-protein] dehydratase: ZCP4_0185.
* UDP-N-acetylmuramoyl-L-alanine <=> UDP-N-acetylmuramoyl-L-alanyl-D-glutamate. ATP + UDP-N-acetylmuramoyl-L-alanine + D-Glutamate <=> ADP + Orthophosphate + UDP-N-acetylmuramoyl-L-alanyl-D-glutamate (R02783, EC 6.3.2.9). Catalysed by UDP-N-acetylmuramoylalanine--D-glutamate ligase: ZCP4_0479.
* UDP-N-acetylmuramoyl-L-alanyl-gamma-D-glutamyl-L-lysine <=> UDPMurNAc(oyl-L-Ala-D-gamma-Glu-L-Lys-D-Ala-D-Ala). ATP + UDP-N-acetylmuramoyl-L-alanyl-gamma-D-glutamyl-L-lysine + D-Alanyl-D-alanine <=> ADP + Orthophosphate + UDPMurNAc(oyl-L-Ala-D-gamma-Glu-L-Lys-D-Ala-D-Ala) (R04573, EC 6.3.2.10). Catalysed by UDP-N-acetylmuramoyl-tripeptide--D-alanyl-D-alanine ligase: ZCP4_0481.
* UDPMurNAc(oyl-L-Ala-D-gamma-Glu-L-Lys-D-Ala-D-Ala) <=> MurAc(oyl-L-Ala-D-gamma-Glu-L-Lys-D-Ala-D-Ala)-diphospho-undecaprenol. UDPMurNAc(oyl-L-Ala-D-gamma-Glu-L-Lys-D-Ala-D-Ala) + di-trans,poly-cis-Undecaprenyl phosphate <=> UMP + MurAc(oyl-L-Ala-D-gamma-Glu-L-Lys-D-Ala-D-Ala)-diphospho-undecaprenol (R05629, EC 2.7.8.13). Catalysed by phospho-N-acetylmuramoyl-pentapeptide-transferase: ZCP4_0480.
* MurAc(oyl-L-Ala-D-gamma-Glu-L-Lys-D-Ala-D-Ala)-diphospho-undecaprenol <=> Undecaprenyl-diphospho-N-acetylmuramoyl-(N-acetylglucosamine)-L-alanyl-gamma-D-glutamyl-L-lysyl-D-alanyl-D-alanine. MurAc(oyl-L-Ala-D-gamma-Glu-L-Lys-D-Ala-D-Ala)-diphospho-undecaprenol + UDP-N-acetyl-alpha-D-glucosamine <=> Undecaprenyl-diphospho-N-acetylmuramoyl-(N-acetylglucosamine)-L-alanyl-gamma-D-glutamyl-L-lysyl-D-alanyl-D-alanine + UDP (R05662, EC 2.4.1.227). Catalysed by UDP-N-acetylglucosamine--N-acetylmuramyl-(pentapeptide) pyrophosphoryl-undecaprenol N-acetylglucosamine transferase: ZCP4_0477.
* XTP <=> Xanthosine 5'-phosphate. XTP + H2O <=> Xanthosine 5'-phosphate + Diphosphate (R02720, EC 3.6.1.66). Catalysed by XTP/dITP diphosphohydrolase: ZCP4_1204.
* Pantetheine <=> Pantetheine 4'-phosphate. ATP + Pantetheine <=> ADP + Pantetheine 4'-phosphate (R02971, EC 2.7.1.33). Catalysed by type III pantothenate kinase: ZCP4_1315.
* UDP-N-acetylmuramoyl-L-alanine <=> UDP-N-acetylmuramate. ATP + UDP-N-acetylmuramate + L-Alanine <=> ADP + Orthophosphate + UDP-N-acetylmuramoyl-L-alanine (R03193, EC 6.3.2.8). Catalysed by UDP-N-acetylmuramate--alanine ligase: ZCP4_0476.
* 3'-AMP <=> Adenosine. 3'-AMP + H2O <=> Adenosine + Orthophosphate (R01562, EC 3.1.3.6). Catalysed by 5'/3'-nucleotidase: ZCP4_0331.
* 3'-UMP <=> Uridine. 3'-UMP + H2O <=> Uridine + Orthophosphate (R01877, EC 3.1.3.6). Catalysed by 5'/3'-nucleotidase: ZCP4_0331.
* Carbamate <=> Carbamoyl phosphate. ATP + Carbamate <=> ADP + Carbamoyl phosphate (R01395, EC 6.3.5.5). Catalysed by carbamoyl-phosphate synthase large subunit: ZCP4_1543; carbamoyl-phosphate synthase small subunit: ZCP4_1542.
* D-Allose 6-phosphate <=> D-Allulose 6-phosphate (R09030, EC 5.3.1.6). Catalysed by ribose 5-phosphate isomerase B: ZCP4_0134.
* L-Selenocysteine <=> L-Alanine + Hydrogen selenide. L-Selenocysteine + Reduced acceptor <=> Hydrogen selenide + L-Alanine + Acceptor (R03599, EC 4.4.1.16). Catalysed by cysteine desulfurase / selenocysteine lyase: ZCP4_0849.
* Phylloquinone <=> Phylloquinol. Phylloquinone + NADH + H+ <=> Phylloquinol + NAD+ (R03816, EC 1.6.5.2). Catalysed by NAD(P)H dehydrogenase (quinone): ZCP4_0019.
* Glutaminyl-tRNA <=> L-Glutamyl-tRNA(Gln). Glutaminyl-tRNA + L-Glutamate + Orthophosphate + ADP <=> L-Glutamyl-tRNA(Gln) + L-Glutamine + ATP + H2O (R03905, EC 6.3.5.7). Catalysed by aspartyl-tRNA(Asn)/glutamyl-tRNA(Gln) amidotransferase subunit A: ZCP4_0521; aspartyl-tRNA(Asn)/glutamyl-tRNA(Gln) amidotransferase subunit B: ZCP4_0522; aspartyl-tRNA(Asn)/glutamyl-tRNA(Gln) amidotransferase subunit C: ZCP4_0520.
* 3'-CMP <=> Cytidine. 3'-CMP + H2O <=> Cytidine + Orthophosphate (R02370, EC 3.1.3.6). Catalysed by 5'/3'-nucleotidase: ZCP4_0331.
* 2-Methylbut-2-enoyl-CoA <=> (S)-2-Methylbutanoyl-CoA. (S)-2-Methylbutanoyl-CoA + Acceptor <=> 2-Methylbut-2-enoyl-CoA + Reduced acceptor (R03172, EC 1.3.8.7). Catalysed by acyl-CoA dehydrogenase: ZCP4_0798.
* L-Selenocystathionine <=> Selenohomocysteine. L-Selenocystathionine + H2O <=> Selenohomocysteine + Ammonia + Pyruvate (R04941, EC 4.4.1.13). Catalysed by cysteine-S-conjugate beta-lyase: ZCP4_0937.
* Selenohomocysteine <=> L-Selenomethionine. Selenohomocysteine + 5-Methyltetrahydropteroyltri-L-glutamate <=> L-Selenomethionine + Tetrahydropteroyltri-L-glutamate (R09365, EC 2.1.1.13, 2.1.1.14). Catalysed by 5-methyltetrahydrofolate--homocysteine methyltransferase: ZCP4_1422, ZCP4_1423; 5-methyltetrahydropteroyltriglutamate--homocysteine methyltransferase: ZCP4_0319.
* L-Selenomethionine <=> Selenomethionyl-tRNA(Met). ATP + L-Selenomethionine + tRNA(Met) <=> AMP + Diphosphate + Selenomethionyl-tRNA(Met) (R04773, EC 6.1.1.10). Catalysed by methionyl-tRNA synthetase: ZCP4_0234.
* Guanosine 3'-phosphate <=> Guanosine. Guanosine 3'-phosphate + H2O <=> Guanosine + Orthophosphate (R02148, EC 3.1.3.6). Catalysed by 5'/3'-nucleotidase: ZCP4_0331.
* trans-3-Chloroallyl aldehyde <=> trans-3-Chloro-2-propene-1-ol. trans-3-Chloro-2-propene-1-ol + NAD+ <=> trans-3-Chloroallyl aldehyde + NADH + H+ (R05233, EC 1.1.1.1). Catalysed by S-(hydroxymethyl)glutathione dehydrogenase / alcohol dehydrogenase: ZCP4_1441; alcohol dehydrogenase, propanol-preferring: ZCP4_0094; alcohol dehydrogenase: ZCP4_1561.
* cis-3-Chloroallyl aldehyde <=> cis-3-Chloro-2-propene-1-ol. cis-3-Chloro-2-propene-1-ol + NAD+ <=> cis-3-Chloroallyl aldehyde + NADH + H+ (R05234, EC 1.1.1.1). Catalysed by S-(hydroxymethyl)glutathione dehydrogenase / alcohol dehydrogenase: ZCP4_1441; alcohol dehydrogenase, propanol-preferring: ZCP4_0094; alcohol dehydrogenase: ZCP4_1561.
* cis-2-Chloro-4-carboxymethylenebut-2-en-1,4-olide <=> 2-Chloromaleylacetate. cis-2-Chloro-4-carboxymethylenebut-2-en-1,4-olide + H2O <=> 2-Chloromaleylacetate (R05511, EC 3.1.1.45). Catalysed by carboxymethylenebutenolidase: ZCP4_1221.
* L-Allothreonine <=> Glycine. L-Allothreonine <=> Glycine + Acetaldehyde (R06171, EC 4.1.2.48). Catalysed by threonine aldolase: ZCP4_0009.
* 4-Fluoromuconolactone <=> 2-Maleylacetate. 4-Fluoromuconolactone + H2O <=> 2-Maleylacetate + Hydrofluoric acid (R08121, EC 3.1.1.45). Catalysed by carboxymethylenebutenolidase: ZCP4_1221.
* (S)-2-Aminobutanoate <=> 2-Oxobutanoate. (S)-2-Aminobutanoate + 2-Oxoglutarate <=> 2-Oxobutanoate + L-Glutamate (R10991, EC 2.6.1.42). Catalysed by branched-chain amino acid aminotransferase: ZCP4_0402, ZCP4_1124.
* (S)-2-Aminobutanoate <=> gamma-L-Glutamyl-L-2-aminobutyrate. ATP + L-Glutamate + (S)-2-Aminobutanoate <=> ADP + Orthophosphate + gamma-L-Glutamyl-L-2-aminobutyrate (R10993, EC 6.3.2.2). Catalysed by glutamate---cysteine ligase: ZCP4_1601.
* gamma-L-Glutamyl-L-2-aminobutyrate <=> Ophthalmate. ATP + gamma-L-Glutamyl-L-2-aminobutyrate + Glycine <=> ADP + Orthophosphate + Ophthalmate (R10994, EC 6.3.2.3). Catalysed by glutathione synthase: ZCP4_1268.
* Acyl-[acyl-carrier protein] <=> Acyl phosphate. Acyl-[acyl-carrier protein] + Orthophosphate <=> Acyl phosphate + Acyl-carrier protein (R12240, EC 2.3.1.274). Catalysed by phosphate acyltransferase: ZCP4_1283.
* D-Cysteate <=> Pyruvate. D-Cysteate + H2O <=> Pyruvate + HSO3- + Ammonia (R13759). Catalysed by L-cysteate sulfo-lyase: ZCP4_1823.
* Acyl-[acyl-carrier protein] + Malonyl-[acyl-carrier protein] <=> 3-Oxoacyl-[acyl-carrier protein] + CO2 + Acyl-carrier protein (R02768, EC 2.3.1.179). Catalysed by 3-oxoacyl-[acyl-carrier-protein] synthase II: ZCP4_0062.

Other genes on the map:
* ZCP4_0359: ubiquinol-cytochrome c reductase, iron-sulfur subunit [K00411; EC 7.1.1.8]
* ZCP4_0358: cytochrome b subunit of the bc complex [K00412]
* ZCP4_0357: cytochrome c1 [K00413]
* ZCP4_0624: ATP synthase F0 subcomplex [K02108]
* ZCP4_0621: F0F1-type ATP synthase, beta subunit [K02109]
* ZCP4_0622: F0F1-type ATP synthase, beta subunit [K02109]
* ZCP4_0623: ATP synthase F0 subcomplex [K02110]
* ZCP4_1010: ATP synthase F1 subcomplex alpha subunit [K02111; EC 7.1.2.2, 7.2.2.1]
* ZCP4_1008: ATP synthase F1 subcomplex beta subunit [K02112; EC 7.1.2.2, 7.2.2.1]
* ZCP4_1011: ATP synthase F1 subcomplex delta subunit [K02113]
* ZCP4_1007: ATP synthase F1 subcomplex epsilon subunit [K02114]
* ZCP4_1009: ATP synthase F1 subcomplex gamma subunit [K02115]
* ZCP4_0483: cell division protein FtsI/penicillin-binding protein 2 [K03587; EC 3.4.16.4]
* ZCP4_0356: monofunctional biosynthetic peptidoglycan transglycosylase [K03814; EC 2.4.99.28]
* ZCP4_0217: NADH dehydrogenase, FAD-containing subunit [K03885; EC 1.6.5.9]
* ZCP4_0783: penicillin-binding protein, 1A family [K05366; EC 2.4.99.28, 3.4.16.4]
* ZCP4_1048: penicillin-binding protein, 1A family [K05366; EC 2.4.99.28, 3.4.16.4]
* ZCP4_0912: peptidoglycan glycosyltransferase [K05515; EC 3.4.16.4]
* ZCP4_0237: D-alanyl-D-alanine carboxypeptidase [K07258; EC 3.4.16.4]
* ZCP4_1040: nucleoside-diphosphate-sugar epimerase [K28561; EC 1.-.-.-]

Modules complete in this genome:
* Valine/isoleucine biosynthesis, pyruvate => valine / 2-oxobutanoate => isoleucine (M00019)
* Serine biosynthesis, glycerate-3P => serine (M00020)
* Cysteine biosynthesis, serine => cysteine (M00021)
* Shikimate pathway, phosphoenolpyruvate + erythrose-4P => chorismate (M00022)
* Tryptophan biosynthesis, chorismate => tryptophan (M00023)
* Phenylalanine biosynthesis, chorismate => phenylpyruvate => phenylalanine (M00024)
* Histidine biosynthesis, PRPP => histidine (M00026)
* Ornithine biosynthesis, glutamate => ornithine (M00028)
* De novo purine biosynthesis, PRPP + glutamine => IMP (M00048)
* Polyamine biosynthesis, arginine => ornithine => putrescine (M00134)
* Tyrosine biosynthesis, chorismate => arogenate => tyrosine (M00040)
* C1-unit interconversion, prokaryotes (M00140)
* Citrate cycle, first carbon oxidation, oxaloacetate => 2-oxoglutarate (M00010)
* Glycolysis, core module involving three-carbon compounds (M00002)
* PRPP biosynthesis, ribose-5P => PRPP (M00005)
* NAD biosynthesis, aspartate => quinolinate => NAD (M00115)
* Glutathione biosynthesis, glutamate => glutathione (M00118)
* Entner-Doudoroff pathway, glucose-6P => glyceraldehyde-3P + pyruvate (M00008)
* Proline biosynthesis, glutamate => proline (M00015)
* Lysine biosynthesis, succinyl-DAP pathway, aspartate => lysine (M00016)
* Threonine biosynthesis, aspartate => homoserine => threonine (M00018)
* Coenzyme A biosynthesis, pantothenate => CoA (M00120)
* Biotin biosynthesis, pimeloyl-ACP/CoA => biotin (M00123)
* Assimilatory sulfate reduction, sulfate => H2S (M00176)
* Cytochrome bc1 complex respiratory unit (M00151)
* Isoleucine biosynthesis, threonine => 2-oxobutanoate => isoleucine (M00570)
* Pimeloyl-ACP biosynthesis, BioC-BioH pathway, malonyl-ACP => pimeloyl-ACP (M00572)
* F-type ATPase, prokaryotes and chloroplasts (M00157)
* Leucine biosynthesis, 2-oxoisovalerate => 2-oxoisocaproate (M00432)
* Fatty acid biosynthesis, initiation (M00082)
* Fatty acid biosynthesis, elongation (M00083)
* Pyruvate oxidation, pyruvate => acetyl-CoA (M00307)
* Phosphatidylethanolamine (PE) biosynthesis, PA => PS => PE (M00093)
* Nitrogen fixation, nitrogen => ammonia (M00175)
* Arginine biosynthesis, ornithine => arginine (M00844)
* Lipoic acid biosynthesis, plants and bacteria, octanoyl-ACP => dihydrolipoyl-E2/H (M00881)
* UDP-GlcNAc biosynthesis, prokaryotes, Fru-6P => UDP-GlcNAc (M00909)
* UDP-MurNAc biosynthesis, Fru-6P => UDP-MurNAc (M00995)
* PreQ1 biosynthesis, GTP => 7-Aminomethyl-7-deazaguanine (M00988)
* UDP-GlcA/GalA biosynthesis, UDP-Glc => UDP-GlcA => UDP-GalA (M00999)
* GDP-D-Rha biosynthesis, GDP-Man => GDP-D-Rha (M01018)

Related pathways:
* Glycolysis / Gluconeogenesis; Citrate cycle (TCA cycle); Pentose phosphate pathway; Pentose and glucuronate interconversions; Fructose and mannose metabolism; Galactose metabolism; Ascorbate and aldarate metabolism; Fatty acid biosynthesis; Fatty acid degradation; Ubiquinone and other terpenoid-quinone biosynthesis; Oxidative phosphorylation; Arginine biosynthesis; Purine metabolism; Pyrimidine metabolism; Alanine, aspartate and glutamate metabolism; Glycine, serine and threonine metabolism; Monobactam biosynthesis; Cysteine and methionine metabolism; Valine, leucine and isoleucine degradation; Valine, leucine and isoleucine biosynthesis; Lysine biosynthesis; Lysine degradation; Arginine and proline metabolism; Carbapenem biosynthesis; Histidine metabolism; Tyrosine metabolism; Phenylalanine metabolism; Chlorocyclohexane and chlorobenzene degradation; Fluorobenzoate degradation; Tryptophan metabolism; Phenylalanine, tyrosine and tryptophan biosynthesis; Novobiocin biosynthesis; Selenocompound metabolism; Cyanoamino acid metabolism; D-Amino acid metabolism; Glutathione metabolism; Starch and sucrose metabolism; Amino sugar and nucleotide sugar metabolism; Streptomycin biosynthesis; Lipopolysaccharide biosynthesis; O-Antigen nucleotide sugar biosynthesis; Exopolysaccharide biosynthesis; Peptidoglycan biosynthesis; Teichoic acid biosynthesis; Glycerolipid metabolism; Inositol phosphate metabolism; Glycerophospholipid metabolism; Pyruvate metabolism; Toluene degradation; Chloroalkane and chloroalkene degradation; Naphthalene degradation; Glyoxylate and dicarboxylate metabolism; Nitrotoluene degradation; Propanoate metabolism; Butanoate metabolism; C5-Branched dibasic acid metabolism; One carbon pool by folate; Methane metabolism; Thiamine metabolism; Riboflavin metabolism; Vitamin B6 metabolism; Nicotinate and nicotinamide metabolism; Pantothenate and CoA biosynthesis; Biotin metabolism; Lipoic acid metabolism; Folate biosynthesis; Porphyrin metabolism; Terpenoid backbone biosynthesis; Sesquiterpenoid and triterpenoid biosynthesis; Nitrogen metabolism; Sulfur metabolism; Biosynthesis of various plant secondary metabolites
